A KEGG organism pathway
Organism: Acetobacter vaccinii (Prokaryotes > Bacteria > Alphaproteobacteria > Acetobacter)
The steps and any description are KEGG's general ones. This genome's genes are matched to them by orthology.
Only part of this genome's gene assignments is listed here.

Reactions:
* cis,cis-Muconate <=> (S)-5-Oxo-2,5-dihydrofuran-2-acetate (R06989, EC 5.5.1.1). Catalysed by muconate cycloisomerase: FLP30_09690.
* 3-Methyl-cis,cis-hexadienedioate <=> 3-Methylmuconolactone (R09229, EC 5.5.1.1). Catalysed by muconate cycloisomerase: FLP30_09690.
* 4-Hydroxyphenylacetate => 3,4-Dihydroxyphenylacetate. 4-Hydroxyphenylacetate + Oxygen + NADH + H+ <=> 3,4-Dihydroxyphenylacetate + NAD+ + H2O (R02698, EC 1.14.14.9). Catalysed by flavin reductase (NADH): FLP30_06635.
* 1-Hydroxymethylnaphthalene => 1-Naphthaldehyde. 1-Hydroxymethylnaphthalene + NAD+ <=> 1-Naphthaldehyde + NADH + H+ (R06917, EC 1.1.1.1). Catalysed by S-(hydroxymethyl)glutathione dehydrogenase / alcohol dehydrogenase: FLP30_11395; alcohol dehydrogenase, propanol-preferring: FLP30_01070.
* (2-Naphthyl)methanol => 2-Naphthaldehyde. (2-Naphthyl)methanol + NAD+ <=> 2-Naphthaldehyde + NADH + H+ (R06927, EC 1.1.1.1). Catalysed by S-(hydroxymethyl)glutathione dehydrogenase / alcohol dehydrogenase: FLP30_11395; alcohol dehydrogenase, propanol-preferring: FLP30_01070.

Name of this pathway: Degradation of aromatic compounds - Acetobacter vaccinii
KEGG pathway acek01220
Class: Pathway map

Microorganisms are known to be capable of degrading diverse chemical substances including man-made chemicals in the environment that are mostly aromatic compounds. This diagram illustrates combination patterns of reaction modules for biodegradation of aromatic compounds, consisting of three main types of ring dihydroxylation modules, followed by meta- or ortho-cleavage modules, together with an optional preprocessing module for converting methyl group to carboxyl group on the aromatic ring.
